Cardiolipin Biosynthesis CL(18:3(9Z,12Z,15Z)/20:4(8Z,11Z,14Z,17Z)/20:4(8Z,11Z,14Z,17Z)/22:1(13Z)) (SMP0099911, PW100934)

Organism: Drosophila melanogaster
Category: Metabolite Pathway / Metabolic

Reactions and transport:
1. NADH + Dihydroxyacetone phosphate + Hydrogen Ion => NAD + Glycerol 3-phosphate; catalysed by Glycerol-3-phosphate dehydrogenase [NAD(+)], cytoplasmic (Gpdh)
2. alpha-Linolenoyl-CoA + Glycerol 3-phosphate => Coenzyme A + LPA(18:3(9Z,12Z,15Z)/0:0); catalysed by BcDNA.GH07066 (mino)
3. LPA(18:3(9Z,12Z,15Z)/0:0) + Eicosatetraenoyl-CoA => Coenzyme A + PA(18:3(9Z,12Z,15Z)/20:4(8Z,11Z,14Z,17Z)); catalysed by 1-acyl-sn-glycerol-3-phosphate acyltransferase (Agpat1)
4. Transport: PA(18:3(9Z,12Z,15Z)/20:4(8Z,11Z,14Z,17Z)) [Mitochondrial Outer Membrane] => PA(18:3(9Z,12Z,15Z)/20:4(8Z,11Z,14Z,17Z)) [Mitochondrial Inner Membrane]
5. Cytidine triphosphate + PA(18:3(9Z,12Z,15Z)/20:4(8Z,11Z,14Z,17Z)) => CDP-DG(18:3(9Z,12Z,15Z)/20:4(8Z,11Z,14Z,17Z)) + Pyrophosphate; catalysed by Phosphatidate cytidylyltransferase (CdsA-RA); EC 2.7.7.41
6. CDP-DG(18:3(9Z,12Z,15Z)/20:4(8Z,11Z,14Z,17Z)) + Glycerol 3-phosphate => Cytidine monophosphate + PGP(18:3(9Z,12Z,15Z)/20:4(8Z,11Z,14Z,17Z)); catalysed by CDP-diacylglycerol--glycerol-3-phosphate 3-phosphatidyltransferase (PL D); EC 2.7.8.5
7. Water + PGP(18:3(9Z,12Z,15Z)/20:4(8Z,11Z,14Z,17Z)) => Phosphate + PG(18:3(9Z,12Z,15Z)/20:4(8Z,11Z,14Z,17Z)); catalysed by Phosphatidylglycerophosphatase and protein-tyrosine phosphatase 1 (PTPMT1)
8. CDP-DG(20:4(8Z,11Z,14Z,17Z)/22:1(13Z)) + PG(18:3(9Z,12Z,15Z)/20:4(8Z,11Z,14Z,17Z)) => Cytidine monophosphate + CL(18:3(9Z,12Z,15Z)/20:4(8Z,11Z,14Z,17Z)/20:4(8Z,11Z,14Z,17Z)/22:1(13Z)); catalysed by Probable cardiolipin synthase (CMP-forming) (CLS)

Linked pathways:
Glycolysis via Dihydroxyacetone phosphate

Proteins:
Phosphatidate cytidylyltransferase (CdsA-RA, B6IDT4); BcDNA.GH07066 (mino, Q9Y137); 1-acyl-sn-glycerol-3-phosphate acyltransferase (Agpat1, Q9VYJ4); Glycerol-3-phosphate dehydrogenase [NAD(+)], cytoplasmic (Gpdh, Q9VML0); CDP-diacylglycerol--glycerol-3-phosphate 3-phosphatidyltransferase (PL D, Q9VE36); Phosphatidylglycerophosphatase and protein-tyrosine phosphatase 1 (PTPMT1, Q9VCI6); Probable cardiolipin synthase (CMP-forming) (CLS, Q9VBN4)

Metabolites:
CDP-DG(18:3(9Z,12Z,15Z)/20:4(8Z,11Z,14Z,17Z)); CDP-DG(20:4(8Z,11Z,14Z,17Z)/22:1(13Z)); CL(18:3(9Z,12Z,15Z)/20:4(8Z,11Z,14Z,17Z)/20:4(8Z,11Z,14Z,17Z)/22:1(13Z)); Coenzyme A; Cytidine monophosphate; Cytidine triphosphate; Dihydroxyacetone phosphate; Eicosatetraenoyl-CoA; Glycerol 3-phosphate; Hydrogen Ion; LPA(18:3(9Z,12Z,15Z)/0:0); NAD; NADH; PA(18:3(9Z,12Z,15Z)/20:4(8Z,11Z,14Z,17Z)); PG(18:3(9Z,12Z,15Z)/20:4(8Z,11Z,14Z,17Z)); PGP(18:3(9Z,12Z,15Z)/20:4(8Z,11Z,14Z,17Z)); Phosphate; Pyrophosphate; Water; alpha-Linolenoyl-CoA

Description:
Cardiolipin (CL) is an important component of the inner mitochondrial membrane where it constitutes about 20% of the total lipid composition. It is essential for the optimal function of numerous enzymes that are involved in mitochondrial energy metabolism (Wikipedia). Cardiolipin biosynthesis occurs mainly in the mitochondria, but there also exists an alternative synthesis route for CDP-diacylglycerol that takes place in the endoplasmic reticulum. This second route may supplement this pathway. All membrane-localized enzymes are coloured dark green in the image. First, dihydroxyacetone phosphate (or glycerone phosphate) from glycolysis is used by the cytosolic enzyme glycerol-3-phosphate dehydrogenase [NAD(+)] to synthesize sn-glycerol 3-phosphate. Second, the mitochondrial outer membrane enzyme glycerol-3-phosphate acyltransferase esterifies an acyl-group to the sn-1 position of sn-glycerol 3-phosphate to form 1-acyl-sn-glycerol 3-phosphate (lysophosphatidic acid or LPA). Third, the enzyme 1-acyl-sn-glycerol-3-phosphate acyltransferase converts LPA into phosphatidic acid (PA or 1,2-diacyl-sn-glycerol 3-phosphate) by esterifying an acyl-group to the sn-2 position of the glycerol backbone. PA is then transferred to the inner mitochondrial membrane to continue cardiolipin synthesis. Fourth, magnesium-dependent phosphatidate cytidylyltransferase catalyzes the conversion of PA into CDP-diacylglycerol. Fifth, CDP-diacylglycerol--glycerol-3-phosphate 3-phosphatidyltransferase synthesizes phosphatidylglycerophosphate (PGP). Sixth, phosphatidylglycerophosphatase and protein-tyrosine phosphatase dephosphorylates PGP to form phosphatidylglycerol (PG). Last, cardiolipin synthase catalyzes the synthesis of cardiolipin by transferring a phosphatidyl group from a second CDP-diacylglycerol to PG. It requires a divalent metal cation cofactor.

References:
PMID 21676256, PMID 22409430, PMID 21985965, PMID 10731132, PMID 12537568, PMID 12537572